One subsystem of iCN718 strain model 470.3353, a genome-scale metabolic model of Acinetobacter baumannii strain 470.3353: 3 reactions and 6 genes.

1. L-glutamate transport via ABC system, EC 3.6.3.21
   ATP C10H12N5O13P3 [cytosol] + L-Glutamate [extracellular space] + H2O [cytosol] -> ADP C10H12N5O10P2 [cytosol] + L-Glutamate [cytosol] + H+ [cytosol] + Phosphate [cytosol]
   Genes: artP [ABAYE2158] and ABAYE2160 and ABAYE2161 and ABAYE2159

2. Intracellular transport
   L-Glutamate [cytosol] -> L-Glutamate [endoplasmic reticulum]

3. Na+/glutamate symport
   L-Glutamate [extracellular space] + Sodium [extracellular space] -> L-Glutamate [cytosol] + Sodium [cytosol]
   Genes: ABAYE1309 or ABAYE2187

Genes: artP, ABAYE2160, ABAYE2161, ABAYE2159, ABAYE1309, ABAYE2187

Subsystem: GLU transport